Tyrosine Tryptophan and Phenylalanine Metabolism in an organism or community that the file does not name
Subsystem of iEZ481_Glucose-MOPS (JuBiotech/Supplement_to_Heinzel_et_al._MaxEnt_2024), a genome-scale metabolic model of an organism or community that the file does not name. It holds 17 reactions and 18 genes.

reaction | equation | compartment | EC | gene rule | PMID
aroG | h2o + pep + e4p -> 3 h + pi + 2dda7p | cytoplasm | - | aroG | -
aroB | 2dda7p -> 3 h + pi + 3dhq | cytoplasm | - | aroB | -
aroQ | 3dhq -> h2o + 3dhsk | cytoplasm | - | aroQ | -
aroE | h + nadph + 3dhsk -> nadp + skm | cytoplasm | - | aroE | -
aroK | atp + skm -> adp + skm5p | cytoplasm | - | aroK | -
aroA | pep + skm5p -> 3 h + pi + 3psme | cytoplasm | - | aroA | -
aroC | 3psme -> 3 h + pi + chor | cytoplasm | - | aroC | -
csm | chor -> pphn | cytoplasm | - | csm | -
tyrA | nad + pphn -> h + nadh + co2 + 34hpp | cytoplasm | - | tyrA | -
r2_6_1_57 | glu-L + 34hpp -> akg + tyr-L | cytoplasm | - | r2_6_1_57 | -
NCgl0215 | glu-L + phpyr <-> akg + phe-L | cytoplasm | - | NCgl0215_NCgl2020 | -
pheA | pphn -> h2o + co2 + phpyr | cytoplasm | - | pheA | -
trpEG | gln-L + chor -> pyr + glu-L + anth | cytoplasm | - | trpE and trpG | -
trpD | prpp + anth -> ppi + pran | cytoplasm | - | trpD | -
trpC | pran -> 2cpr5p | cytoplasm | - | trpC | -
trpA | 2cpr5p -> h2o + co2 + 3ig3p | cytoplasm | - | trpA | -
trpB | ser-L + 3ig3p <-> h2o + g3p + trp-L | cytoplasm | - | trpB | -